A KEGG organism pathway
Organism: Staphylococcus aureus subsp. aureus ST228/15532 (MRSA) (Prokaryotes > Bacteria > Bacilli > Staphylococcus) (part 3 of 6)
Projected from a reference pathway through KEGG orthologs, so not all of it need apply to this organism.

Reaction sequence 42 (genes listed for only part of it)
Step 4: 5-Amino-6-(5'-phospho-D-ribitylamino)uracil <=> 5-Amino-6-(1-D-ribitylamino)uracil. 5-Amino-6-(5'-phospho-D-ribitylamino)uracil + H2O <=> 5-Amino-6-(1-D-ribitylamino)uracil + Orthophosphate (R07280, EC 3.1.3.104). Catalysed by 5-amino-6-(5-phospho-D-ribitylamino)uracil phosphatase: SAI3T3_1006820.
Step 5: New starting compound: D-Ribulose 5-phosphate <=> L-3,4-Dihydroxybutan-2-one 4-phosphate. D-Ribulose 5-phosphate <=> L-3,4-Dihydroxybutan-2-one 4-phosphate + Formate (R07281, EC 4.1.99.12). Catalysed by 3,4-dihydroxy 2-butanone 4-phosphate synthase / GTP cyclohydrolase II: SAI3T3_1012980.
Step 6: 5-Amino-6-(1-D-ribitylamino)uracil + L-3,4-Dihydroxybutan-2-one 4-phosphate <=> 6,7-Dimethyl-8-(D-ribityl)lumazine. Reaction R04457. No gene is listed for this step.
Step 7: 6,7-Dimethyl-8-(D-ribityl)lumazine <=> Riboflavin. 2 6,7-Dimethyl-8-(D-ribityl)lumazine <=> Riboflavin + 5-Amino-6-(1-D-ribitylamino)uracil (R00066, EC 2.5.1.9). Catalysed by riboflavin synthase: ribB (SAI3T3_1012990).
Step 8: Riboflavin <=> FMN. ATP + Riboflavin <=> ADP + FMN (R00549, EC 2.7.1.26). Catalysed by riboflavin kinase / FMN adenylyltransferase: ribC (SAI3T3_1009140).
Step 9: FMN <=> FAD. ATP + FMN <=> Diphosphate + FAD (R00161, EC 2.7.7.2). Catalysed by riboflavin kinase / FMN adenylyltransferase: ribC.

Reaction sequence 43 (genes listed for only part of it)
Step 1: Chorismate <=> Isochorismate (R01717, EC 5.4.4.2). Catalysed by menaquinone-specific isochorismate synthase: SAI3T3_1007370.
Step 2: Isochorismate <=> 2-Succinyl-5-enolpyruvyl-6-hydroxy-3-cyclohexene-1-carboxylate. Isochorismate + 2-Oxoglutarate <=> 2-Succinyl-5-enolpyruvyl-6-hydroxy-3-cyclohexene-1-carboxylate + CO2 (R08165, EC 2.2.1.9). Catalysed by 2-succinyl-5-enolpyruvyl-6-hydroxy-3-cyclohexene-1-carboxylate synthase: menD (SAI3T3_1007380).
Step 3: 2-Succinyl-5-enolpyruvyl-6-hydroxy-3-cyclohexene-1-carboxylate <=> (1R,6R)-6-Hydroxy-2-succinylcyclohexa-2,4-diene-1-carboxylate. 2-Succinyl-5-enolpyruvyl-6-hydroxy-3-cyclohexene-1-carboxylate <=> (1R,6R)-6-Hydroxy-2-succinylcyclohexa-2,4-diene-1-carboxylate + Pyruvate (R08166, EC 4.2.99.20). Catalysed by 2-succinyl-6-hydroxy-2,4-cyclohexadiene-1-carboxylate synthase: SAI3T3_1007390.
Step 4: (1R,6R)-6-Hydroxy-2-succinylcyclohexa-2,4-diene-1-carboxylate <=> 2-Succinylbenzoate. 2-Succinylbenzoate + H2O <=> (1R,6R)-6-Hydroxy-2-succinylcyclohexa-2,4-diene-1-carboxylate (R04031, EC 4.2.1.113). Catalysed by o-succinylbenzoate synthase: menC (SAI3T3_1013150).
Step 5: 2-Succinylbenzoate <=> 2-Succinylbenzoyl-CoA. ATP + 2-Succinylbenzoate + CoA <=> AMP + Diphosphate + 2-Succinylbenzoyl-CoA (R04030, EC 6.2.1.26). Catalysed by o-succinylbenzoate---CoA ligase: menE (SAI3T3_1013160).
Step 6: 2-Succinylbenzoyl-CoA <=> 1,4-Dihydroxy-2-naphthoyl-CoA. 2-Succinylbenzoyl-CoA <=> 1,4-Dihydroxy-2-naphthoyl-CoA + H2O (R07263, EC 4.1.3.36). Catalysed by naphthoate synthase: SAI3T3_1007400.
Step 7: 1,4-Dihydroxy-2-naphthoyl-CoA <=> 1,4-Dihydroxy-2-naphthoate. Reaction R07262. No gene is listed for this step.
Step 8: 1,4-Dihydroxy-2-naphthoate + all-trans-Polyprenyl diphosphate <=> Demethylmenaquinol. all-trans-Polyprenyl diphosphate + 1,4-Dihydroxy-2-naphthoate <=> Demethylmenaquinol + Diphosphate + CO2 (R10757, EC 2.5.1.74). Catalysed by 1,4-dihydroxy-2-naphthoate polyprenyltransferase: SAI3T3_1007360.
Step 9: Demethylmenaquinol <=> Menaquinol. Demethylmenaquinol + S-Adenosyl-L-methionine <=> Menaquinol + S-Adenosyl-L-homocysteine (R09736, EC 2.1.1.163). Catalysed by demethylmenaquinone methyltransferase / 2-methoxy-6-polyprenyl-1,4-benzoquinol methylase: ubiE (SAI3T3_1010640).

Reaction sequence 44 (genes listed for only part of it)
Step 1: L-Aspartate <=> 4-Phospho-L-aspartate. Reaction R00480 (SAI3T3_1009540, lysC), as in step 1 of reaction sequence 4.
Step 2: 4-Phospho-L-aspartate <=> L-Aspartate 4-semialdehyde. Reaction R02291 (asd), as in step 2 of reaction sequence 4.
Step 3: L-Aspartate 4-semialdehyde <=> (2S,4S)-4-Hydroxy-2,3,4,5-tetrahydrodipicolinate. L-Aspartate 4-semialdehyde + Pyruvate <=> (2S,4S)-4-Hydroxy-2,3,4,5-tetrahydrodipicolinate + H2O (R10147, EC 4.3.3.7). Catalysed by 4-hydroxy-tetrahydrodipicolinate synthase: dapA (SAI3T3_1010090).
Step 4: (2S,4S)-4-Hydroxy-2,3,4,5-tetrahydrodipicolinate <=> 2,3,4,5-Tetrahydrodipicolinate. 2,3,4,5-Tetrahydrodipicolinate + NAD+ + H2O <=> (2S,4S)-4-Hydroxy-2,3,4,5-tetrahydrodipicolinate + NADH + H+ (R04198, EC 1.17.1.8). Catalysed by 4-hydroxy-tetrahydrodipicolinate reductase: dapB (SAI3T3_1010100). Alternatively: 2,3,4,5-Tetrahydrodipicolinate + NADP+ + H2O <=> (2S,4S)-4-Hydroxy-2,3,4,5-tetrahydrodipicolinate + NADPH + H+ (R04199, EC 1.17.1.8). Catalysed by 4-hydroxy-tetrahydrodipicolinate reductase: dapB.
Step 5: 2,3,4,5-Tetrahydrodipicolinate <=> N-Acetyl-L-2-amino-6-oxopimelate. 2,3,4,5-Tetrahydrodipicolinate + Acetyl-CoA + H2O <=> N-Acetyl-L-2-amino-6-oxopimelate + CoA (R04364, EC 2.3.1.89). Catalysed by tetrahydrodipicolinate N-acetyltransferase: dapH (SAI3T3_1010110).
Step 6: N-Acetyl-L-2-amino-6-oxopimelate <=> N6-Acetyl-LL-2,6-diaminoheptanedioate. N6-Acetyl-LL-2,6-diaminoheptanedioate + 2-Oxoglutarate <=> N-Acetyl-L-2-amino-6-oxopimelate + L-Glutamate (R04467, EC 2.6.1.-). Catalysed by aminotransferase: SAI3T3_1007430.
Step 7: N6-Acetyl-LL-2,6-diaminoheptanedioate <=> LL-2,6-Diaminoheptanedioate. Reaction R02733. No gene is listed for this step.
Step 8: LL-2,6-Diaminoheptanedioate <=> meso-2,6-Diaminoheptanedioate. Reaction R02735. No gene is listed for this step.
Step 9: meso-2,6-Diaminoheptanedioate <=> L-Lysine. meso-2,6-Diaminoheptanedioate <=> L-Lysine + CO2 (R00451, EC 4.1.1.20). Catalysed by diaminopimelate decarboxylase: lysA (SAI3T3_1010140).

Reaction sequence 45 (genes listed for only part of it)
Step 1: L-Glutamyl-tRNA(Glu) <=> (S)-4-Amino-5-oxopentanoate. Reaction R04109 (hemA), as in step 1 of reaction sequence 6.
Step 2: (S)-4-Amino-5-oxopentanoate <=> 5-Aminolevulinate. Reaction R02272 (hemL), as in step 2 of reaction sequence 6.
Step 3: 5-Aminolevulinate <=> Porphobilinogen. Reaction R00036 (hemB), as in step 3 of reaction sequence 6.
Step 4: Porphobilinogen <=> Hydroxymethylbilane. Reaction R00084 (hemC), as in step 4 of reaction sequence 6.
Step 5: Hydroxymethylbilane <=> Uroporphyrinogen III. Reaction R03165 (hemD), as in step 5 of reaction sequence 6.
Step 6: Uroporphyrinogen III <=> Precorrin 2. 2 S-Adenosyl-L-methionine + Uroporphyrinogen III <=> 2 S-Adenosyl-L-homocysteine + Precorrin 2 (R03194, EC 2.1.1.107). Catalysed by uroporphyrin-III C-methyltransferase: nasF (SAI3T3_1017770).
Step 7: Precorrin 2 <=> Sirohydrochlorin. Precorrin 2 + NAD+ <=> Sirohydrochlorin + NADH + H+ (R03947, EC 1.3.1.76). Catalysed by precorrin-2 dehydrogenase: SAI3T3_1019570.
Step 8: Sirohydrochlorin <=> Siroheme. Reaction R02864. No gene is listed for this step.

Reaction sequence 46 (genes listed for only part of it)
Step 1: GTP <=> Formamidopyrimidine nucleoside triphosphate. Reaction R00428 (folE2), as in step 1 of reaction sequence 39.
Step 2: Formamidopyrimidine nucleoside triphosphate <=> 2,5-Diaminopyrimidine nucleoside triphosphate. Reaction R05046 (folE2), as in step 2 of reaction sequence 39.
Step 3: 2,5-Diaminopyrimidine nucleoside triphosphate <=> 2,5-Diamino-6-(5'-triphosphoryl-3',4'-trihydroxy-2'-oxopentyl)-amino-4-oxopyrimidine. Reaction R05048 (folE2), as in step 3 of reaction sequence 39.
Step 4: 2,5-Diamino-6-(5'-triphosphoryl-3',4'-trihydroxy-2'-oxopentyl)-amino-4-oxopyrimidine <=> 7,8-Dihydroneopterin 3'-triphosphate. Reaction R04639 (folE2), as in step 4 of reaction sequence 39.
Step 5: 7,8-Dihydroneopterin 3'-triphosphate <=> 6-Carboxy-5,6,7,8-tetrahydropterin. Reaction R09959. No gene is listed for this step.
Step 6: 6-Carboxy-5,6,7,8-tetrahydropterin <=> 7-Carboxy-7-carbaguanine. 6-Carboxy-5,6,7,8-tetrahydropterin <=> 7-Carboxy-7-carbaguanine + Ammonia (R10002, EC 4.3.99.3). Catalysed by 7-carboxy-7-deazaguanine synthase: SAI3T3_1005500.
Step 7: 7-Carboxy-7-carbaguanine <=> 7-Cyano-7-carbaguanine. 2 ATP + Ammonia + 7-Carboxy-7-carbaguanine <=> 2 AMP + 2 Diphosphate + 7-Cyano-7-carbaguanine (R09978, EC 6.3.4.20). Catalysed by 7-cyano-7-deazaguanine synthase: queC (SAI3T3_1005510).
Step 8: 7-Cyano-7-carbaguanine <=> 7-Aminomethyl-7-carbaguanine. 7-Aminomethyl-7-carbaguanine + 2 NADP+ <=> 7-Cyano-7-carbaguanine + 2 NADPH + 2 H+ (R07605, EC 1.7.1.13). Catalysed by 7-cyano-7-deazaguanine reductase: folE (SAI3T3_1005660).

Reaction sequence 47
Step 1: L-Glutamine <=> Carbamoyl phosphate. 2 ATP + L-Glutamine + HCO3- + H2O <=> 2 ADP + Orthophosphate + L-Glutamate + Carbamoyl phosphate (R00575, EC 6.3.5.5). Catalysed by carbamoyl-phosphate synthase large subunit: carB (SAI3T3_1008570); carbamoyl-phosphate synthase small subunit: pyrAA (SAI3T3_1008560).
Step 2: Carbamoyl phosphate <=> N-Carbamoyl-L-aspartate. Carbamoyl phosphate + L-Aspartate <=> Orthophosphate + N-Carbamoyl-L-aspartate (R01397, EC 2.1.3.2). Catalysed by aspartate carbamoyltransferase catalytic subunit: pyrB (SAI3T3_1008540).
Step 3: N-Carbamoyl-L-aspartate <=> (S)-Dihydroorotate. (S)-Dihydroorotate + H2O <=> N-Carbamoyl-L-aspartate (R01993, EC 3.5.2.3). Catalysed by dihydroorotase: SAI3T3_1008550.
Step 4: (S)-Dihydroorotate <=> Orotate. (S)-Dihydroorotate + Fumarate <=> Orotate + Succinate (R01867, EC 1.3.98.1). Catalysed by dihydroorotate dehydrogenase (fumarate): SAI3T3_1019270.
Step 5: Orotate + 5-Phospho-alpha-D-ribose 1-diphosphate <=> Orotidine 5'-phosphate. Orotidine 5'-phosphate + Diphosphate <=> Orotate + 5-Phospho-alpha-D-ribose 1-diphosphate (R01870, EC 2.4.2.10). Catalysed by orotate phosphoribosyltransferase: pyrE (SAI3T3_1008590).
Step 6: Orotidine 5'-phosphate <=> UMP. Orotidine 5'-phosphate <=> UMP + CO2 (R00965, EC 4.1.1.23). Catalysed by orotidine-5'-phosphate decarboxylase: pyrF (SAI3T3_1008580).

Reaction sequence 48 (genes listed for only part of it)
Step 1: Acetyl-CoA <=> Acetoacetyl-CoA. 2 Acetyl-CoA <=> CoA + Acetoacetyl-CoA (R00238, EC 2.3.1.16, 2.3.1.9). Catalysed by acetyl-CoA C-acetyltransferase: SAI3T3_1002720, SAI3T3_1004460; acetyl-CoA acyltransferase: SAI3T3_1001760.
Step 2: Acetoacetyl-CoA + Acetyl-CoA <=> (S)-3-Hydroxy-3-methylglutaryl-CoA. (S)-3-Hydroxy-3-methylglutaryl-CoA + CoA <=> Acetyl-CoA + H2O + Acetoacetyl-CoA (R01978, EC 2.3.3.10). Catalysed by hydroxymethylglutaryl-CoA synthase: mvaS (SAI3T3_1018950).
Step 3: (S)-3-Hydroxy-3-methylglutaryl-CoA <=> (R)-Mevalonate. Reaction R02082. No gene is listed for this step.
Step 4: (R)-Mevalonate <=> (R)-5-Phosphomevalonate. ATP + (R)-Mevalonate <=> ADP + (R)-5-Phosphomevalonate (R02245, EC 2.7.1.36). Catalysed by mevalonate kinase: mvaK1 (SAI3T3_1004550).
Step 5: (R)-5-Phosphomevalonate <=> (R)-5-Diphosphomevalonate. ATP + (R)-5-Phosphomevalonate <=> ADP + (R)-5-Diphosphomevalonate (R03245, EC 2.7.4.2). Catalysed by phosphomevalonate kinase: mvaK2 (SAI3T3_1004570).
Step 6: (R)-5-Diphosphomevalonate <=> Isopentenyl diphosphate. ATP + (R)-5-Diphosphomevalonate <=> ADP + Orthophosphate + Isopentenyl diphosphate + CO2 (R01121, EC 4.1.1.33). Catalysed by diphosphomevalonate decarboxylase: mvaD (SAI3T3_1004560).
Step 7: Isopentenyl diphosphate <=> Dimethylallyl diphosphate (R01123, EC 5.3.3.2). Catalysed by isopentenyl-diphosphate Delta-isomerase: fni (SAI3T3_1017370).

Reaction sequence 49 (genes listed for only part of it)
Step 1: Malonyl-[acyl-carrier protein] <=> Malonyl-[acp] methyl ester. Reaction R09543. No gene is listed for this step.
Step 2: Malonyl-[acp] methyl ester <=> 3-Ketoglutaryl-[acp] methyl ester. Malonyl-[acp] methyl ester + Malonyl-[acyl-carrier protein] <=> 3-Ketoglutaryl-[acp] methyl ester + CO2 + Acyl-carrier protein (R10115, EC 2.3.1.179). Catalysed by 3-oxoacyl-[acyl-carrier-protein] synthase II: SAI3T3_1006910.
Step 3: 3-Ketoglutaryl-[acp] methyl ester <=> 3-Hydroxyglutaryl-[acp] methyl ester. 3-Ketoglutaryl-[acp] methyl ester + NADPH + H+ <=> 3-Hydroxyglutaryl-[acp] methyl ester + NADP+ (R10116, EC 1.1.1.100). Catalysed by 3-oxoacyl-[acyl-carrier protein] reductase: fabG (SAI3T3_1008790), SAI3T3_1009210.
Step 4: 3-Hydroxyglutaryl-[acp] methyl ester <=> Enoylglutaryl-[acp] methyl ester. Reaction R10117. No gene is listed for this step.
Step 5: Enoylglutaryl-[acp] methyl ester <=> Glutaryl-[acp] methyl ester. Enoylglutaryl-[acp] methyl ester + NADPH + H+ <=> Glutaryl-[acp] methyl ester + NADP+ (R10118, EC 1.3.1.10). Catalysed by enoyl-[acyl-carrier protein] reductase I: fabI (SAI3T3_1007140).
Step 6: Glutaryl-[acp] methyl ester <=> 3-Ketopimeloyl-[acp] methyl ester. Glutaryl-[acp] methyl ester + Malonyl-[acyl-carrier protein] <=> 3-Ketopimeloyl-[acp] methyl ester + CO2 + Acyl-carrier protein (R10119, EC 2.3.1.179). Catalysed by 3-oxoacyl-[acyl-carrier-protein] synthase II: SAI3T3_1006910.
Step 7: 3-Ketopimeloyl-[acp] methyl ester <=> 3-Hydroxypimeloyl-[acp] methyl ester. 3-Ketopimeloyl-[acp] methyl ester + NADPH + H+ <=> 3-Hydroxypimeloyl-[acp] methyl ester + NADP+ (R10120, EC 1.1.1.100). Catalysed by 3-oxoacyl-[acyl-carrier protein] reductase: fabG, SAI3T3_1009210.
Step 8: 3-Hydroxypimeloyl-[acp] methyl ester <=> Enoylpimeloyl-[acp] methyl ester. Reaction R10121. No gene is listed for this step.
Step 9: Enoylpimeloyl-[acp] methyl ester <=> Pimeloyl-[acyl-carrier protein] methyl ester. Enoylpimeloyl-[acp] methyl ester + NADPH + H+ <=> Pimeloyl-[acyl-carrier protein] methyl ester + NADP+ (R10122, EC 1.3.1.10). Catalysed by enoyl-[acyl-carrier protein] reductase I: fabI.
Step 10: Pimeloyl-[acyl-carrier protein] methyl ester <=> Pimeloyl-[acyl-carrier protein]. Reaction R09725. No gene is listed for this step.

Reaction sequence 50 (genes listed for only part of it)
Step 1: Chorismate <=> Anthranilate. Chorismate + Ammonia <=> Anthranilate + Pyruvate + H2O (R00985, EC 4.1.3.27). Catalysed by anthranilate synthase component I: SAI3T3_1009840; anthranilate synthase component II: trpG (SAI3T3_1009850). Alternatively: Chorismate + L-Glutamine <=> Anthranilate + Pyruvate + L-Glutamate (R00986, EC 4.1.3.27). Catalysed by anthranilate synthase component I: SAI3T3_1009840; anthranilate synthase component II: trpG.
Step 2: Anthranilate <=> N-(5-Phospho-D-ribosyl)anthranilate. N-(5-Phospho-D-ribosyl)anthranilate + Diphosphate <=> Anthranilate + 5-Phospho-alpha-D-ribose 1-diphosphate (R01073, EC 2.4.2.18). Catalysed by anthranilate phosphoribosyltransferase: trpD (SAI3T3_1009860).
Step 3: N-(5-Phospho-D-ribosyl)anthranilate <=> 1-(2-Carboxyphenylamino)-1-deoxy-D-ribulose 5-phosphate. Reaction R03509. No gene is listed for this step.
Step 4: 1-(2-Carboxyphenylamino)-1-deoxy-D-ribulose 5-phosphate <=> Indoleglycerol phosphate. 1-(2-Carboxyphenylamino)-1-deoxy-D-ribulose 5-phosphate <=> Indoleglycerol phosphate + CO2 + H2O (R03508, EC 4.1.1.48). Catalysed by indole-3-glycerol phosphate synthase: trpC (SAI3T3_1009870).
Step 5: Indoleglycerol phosphate <=> L-Tryptophan. L-Serine + Indoleglycerol phosphate <=> L-Tryptophan + D-Glyceraldehyde 3-phosphate + H2O (R02722, EC 4.2.1.20). Catalysed by tryptophan synthase alpha chain: trpA (SAI3T3_1009890); tryptophan synthase beta chain: trpB (SAI3T3_1009880).

Reaction sequence 51 (genes listed for only part of it)
Step 1: L-Methionine <=> S-Adenosyl-L-methionine. Orthophosphate + Diphosphate + S-Adenosyl-L-methionine <=> ATP + L-Methionine + H2O (R00177, EC 2.5.1.6). Catalysed by S-adenosylmethionine synthetase: metK (SAI3T3_1013110).
Step 2: S-Adenosyl-L-methionine <=> S-Adenosyl-L-homocysteine. Reaction R10404. No gene is listed for this step.
Step 3: S-Adenosyl-L-homocysteine <=> S-Ribosyl-L-homocysteine. S-Adenosyl-L-homocysteine + H2O <=> S-Ribosyl-L-homocysteine + Adenine (R00194, EC 3.2.2.9). Catalysed by adenosylhomocysteine nucleosidase: pfs (SAI3T3_1011630).
Step 4: S-Ribosyl-L-homocysteine <=> L-Homocysteine. S-Ribosyl-L-homocysteine <=> (S)-4,5-Dihydroxypentane-2,3-dione + L-Homocysteine (R01291, EC 4.4.1.21). Catalysed by S-ribosylhomocysteine lyase: luxS (SAI3T3_1015740).
Step 5: L-Homocysteine <=> L-Cystathionine. O-Acetyl-L-serine + L-Homocysteine <=> L-Cystathionine + Acetate (R10305, EC 2.5.1.134). Catalysed by cystathionine beta-synthase (O-acetyl-L-serine): SAI3T3_1003350.
Step 6: L-Cystathionine <=> L-Cysteine. L-Cystathionine + H2O <=> L-Cysteine + Ammonia + 2-Oxobutanoate (R01001, EC 4.4.1.1). Catalysed by cystathionine gamma-lyase / homocysteine desulfhydrase: yrhB (SAI3T3_1003360).

Reaction sequence 52 (genes listed for only part of it)
Step 1: UDP <=> dUDP. Reaction R02018 (nrdE, nrdF), as in step 7 of reaction sequence 7.
Step 2: dUDP <=> dUTP. Reaction R02331 (ndk), as in step 8 of reaction sequence 7.
Step 3: dUTP <=> dUMP. Reaction R02100. No gene is listed for this step.
Step 4: dUMP <=> dTMP. dUMP + 5,10-Methylenetetrahydrofolate <=> Dihydrofolate + dTMP (R02101, EC 2.1.1.45). Catalysed by thymidylate synthase: thyA (SAI3T3_1010330).
Step 5: dTMP <=> dTDP. ATP + dTMP <=> ADP + dTDP (R02094, EC 2.7.4.9). Catalysed by dTMP kinase: tmk (SAI3T3_1003590).
Step 6: dTDP <=> dTTP. ATP + dTDP <=> ADP + dTTP (R02093, EC 2.7.4.6). Catalysed by nucleoside-diphosphate kinase: ndk.

Reaction sequence 53 (genes listed for only part of it)
Step 1: Oxaloacetate + Propanoyl-CoA <=> 2-Methylcitrate. 2-Methylcitrate + CoA <=> Propanoyl-CoA + Oxaloacetate + H2O (R00931, EC 2.3.3.5). Catalysed by 2-methylcitrate synthase: citZ.
Step 2: 2-Methylcitrate <=> 2-Methyl-trans-aconitate. Reaction R11263. No gene is listed for this step.
Step 3: 2-Methyl-trans-aconitate <=> (Z)-But-2-ene-1,2,3-tricarboxylate. Reaction R11264. No gene is listed for this step.
Step 4: (Z)-But-2-ene-1,2,3-tricarboxylate <=> (2S,3R)-3-Hydroxybutane-1,2,3-tricarboxylate. (2S,3R)-3-Hydroxybutane-1,2,3-tricarboxylate <=> (Z)-But-2-ene-1,2,3-tricarboxylate + H2O (R04425, EC 4.2.1.99). Catalysed by aconitate hydratase A / 2-methylisocitrate dehydratase: citB.
Step 5: (2S,3R)-3-Hydroxybutane-1,2,3-tricarboxylate <=> Succinate. Reaction R00409. No gene is listed for this step.
Step 6: Succinate <=> Fumarate. Reaction R02164 (SAI3T3_1008180, SAI3T3_1008190, sdhC), as in step 8 of reaction sequence 1.
Step 7: Fumarate <=> (S)-Malate. Reaction R01082 (SAI3T3_1013700), as in step 9 of reaction sequence 1.
Step 8: (S)-Malate <=> Oxaloacetate. Reaction R00361 (mqo1, mqo2), as in step 10 of reaction sequence 1.

Reaction sequence 54 (genes listed for only part of it)
Step 1: L-Glutamate <=> N-Acetyl-L-glutamate. Acetyl-CoA + L-Glutamate <=> CoA + N-Acetyl-L-glutamate (R00259, EC 2.3.1.1). Catalysed by glutamate N-acetyltransferase / amino-acid N-acetyltransferase: argJ (SAI3T3_1001330).
Step 2: N-Acetyl-L-glutamate <=> N-Acetyl-L-glutamate 5-phosphate. ATP + N-Acetyl-L-glutamate <=> ADP + N-Acetyl-L-glutamate 5-phosphate (R02649, EC 2.7.2.8). Catalysed by acetylglutamate kinase: argB (SAI3T3_1001320).
Step 3: N-Acetyl-L-glutamate 5-phosphate <=> N-Acetyl-L-glutamate 5-semialdehyde. N-Acetyl-L-glutamate 5-semialdehyde + Orthophosphate + NADP+ <=> N-Acetyl-L-glutamate 5-phosphate + NADPH + H+ (R03443, EC 1.2.1.38). Catalysed by N-acetyl-gamma-glutamyl-phosphate reductase: argC (SAI3T3_1001340).
Step 4: N-Acetyl-L-glutamate 5-semialdehyde <=> N-Acetylornithine. Reaction R02283. No gene is listed for this step.
Step 5: N-Acetylornithine <=> L-Ornithine. N-Acetylornithine + L-Glutamate <=> L-Ornithine + N-Acetyl-L-glutamate (R02282, EC 2.3.1.35). Catalysed by glutamate N-acetyltransferase / amino-acid N-acetyltransferase: argJ.

Reaction sequence 55 (genes listed for only part of it)
Step 1: L-Valine <=> 3-Methyl-2-oxobutanoic acid. Reaction R01214 (ilvE), as in step 5 of reaction sequence 37.
Step 2: 3-Methyl-2-oxobutanoic acid <=> 2-Dehydropantoate. 5,10-Methylenetetrahydrofolate + 3-Methyl-2-oxobutanoic acid + H2O <=> Tetrahydrofolate + 2-Dehydropantoate (R01226, EC 2.1.2.11). Catalysed by 3-methyl-2-oxobutanoate hydroxymethyltransferase: panB (SAI3T3_1019400).
Step 3: 2-Dehydropantoate <=> (R)-Pantoate. (R)-Pantoate + NADP+ <=> 2-Dehydropantoate + NADPH + H+ (R02472, EC 1.1.1.169). Catalysed by 2-dehydropantoate 2-reductase: SAI3T3_1018160, SAI3T3_1019410.
Step 4: New starting compound: L-Aspartate <=> beta-Alanine. Reaction R00489. No gene is listed for this step.
Step 5: (R)-Pantoate + beta-Alanine <=> Pantothenate. ATP + (R)-Pantoate + beta-Alanine <=> AMP + Diphosphate + Pantothenate (R02473, EC 6.3.2.1). Catalysed by pantoate--beta-alanine ligase: panC (SAI3T3_1019390).

Reaction sequence 56 (genes listed for only part of it)
Step 1: GTP <=> (8S)-3',8-Cyclo-7,8-dihydroguanosine 5'-triphosphate. GTP + S-Adenosyl-L-methionine + Reduced acceptor <=> (8S)-3',8-Cyclo-7,8-dihydroguanosine 5'-triphosphate + 5'-Deoxyadenosine + L-Methionine + Acceptor (R09394, EC 4.1.99.22). Catalysed by GTP 3',8-cyclase: moaA (SAI3T3_1016730).
Step 2: (8S)-3',8-Cyclo-7,8-dihydroguanosine 5'-triphosphate <=> Precursor Z. (8S)-3',8-Cyclo-7,8-dihydroguanosine 5'-triphosphate + H2O <=> Precursor Z + Diphosphate (R11372, EC 4.6.1.17). Catalysed by cyclic pyranopterin monophosphate synthase: moaC (SAI3T3_1016770).
Step 3: Precursor Z <=> Molybdopterin. Reaction R09395. No gene is listed for this step.
Step 4: Molybdopterin <=> Adenylated molybdopterin. ATP + Molybdopterin <=> Diphosphate + Adenylated molybdopterin (R09726, EC 2.7.7.75). Catalysed by molybdopterin adenylyltransferase: moaB (SAI3T3_1016780).
Step 5: Adenylated molybdopterin <=> Molybdoenzyme molybdenum cofactor. Adenylated molybdopterin + Molybdate <=> Molybdoenzyme molybdenum cofactor + AMP + H2O (R09735, EC 2.10.1.1). Catalysed by molybdopterin molybdotransferase: SAI3T3_1016760.

Reaction sequence 57 (genes listed for only part of it)
Step 1: Pyruvate <=> (R)-2-Methylmalate. Reaction R07399. No gene is listed for this step.
Step 2: (R)-2-Methylmalate <=> 2-Methylmaleate. (R)-2-Methylmalate <=> 2-Methylmaleate + H2O (R03896, EC 4.2.1.35). Catalysed by 3-isopropylmalate/(R)-2-methylmalate dehydratase large subunit: leuC; 3-isopropylmalate/(R)-2-methylmalate dehydratase small subunit: leuD.
Step 3: 2-Methylmaleate <=> D-erythro-3-Methylmalate. 2-Methylmaleate + H2O <=> D-erythro-3-Methylmalate (R03898, EC 4.2.1.35). Catalysed by 3-isopropylmalate/(R)-2-methylmalate dehydratase large subunit: leuC; 3-isopropylmalate/(R)-2-methylmalate dehydratase small subunit: leuD.
Step 4: D-erythro-3-Methylmalate <=> 2-Oxobutanoate. 2-Oxobutanoate + CO2 + NADH + H+ <=> D-erythro-3-Methylmalate + NAD+ (R00994, EC 1.1.1.85). Catalysed by 3-isopropylmalate dehydrogenase: SAI3T3_1015120.

Reaction sequence 58
Step 1: Nitrate <=> Nitrite. Nitrite + Acceptor + H2O <=> Nitrate + Reduced acceptor (R00798, EC 1.7.99.-). Catalysed by nitrate reductase / nitrite oxidoreductase, alpha subunit: narG (SAI3T3_1017760); nitrate reductase / nitrite oxidoreductase, beta subunit: narH (SAI3T3_1017750); nitrate reductase gamma subunit: narI (SAI3T3_1017730). Alternatively: Nitrate + Hydroquinone <=> Nitrite + Quinone + H2O (R09497, EC 1.7.5.1). Catalysed by nitrate reductase / nitrite oxidoreductase, alpha subunit: narG; nitrate reductase / nitrite oxidoreductase, beta subunit: narH; nitrate reductase gamma subunit: narI.
Step 2: Nitrite <=> Ammonia. Ammonia + 3 NAD+ + 2 H2O <=> Nitrite + 3 NADH + 3 H+ (R00787, EC 1.7.1.4). Catalysed by nitrite reductase [NAD(P)H] large subunit: SAI3T3_1017780.

Reaction sequence 59 (genes listed for only part of it)
Step 1: Triacylglycerol <=> 1,2-Diacyl-sn-glycerol. Triacylglycerol + H2O <=> 1,2-Diacyl-sn-glycerol + Fatty acid (R02250, EC 3.1.1.3). Catalysed by triacylglycerol lipase: SAI3T3_1002460, SAI3T3_1020030.
Step 2: 1,2-Diacyl-sn-glycerol <=> 1-Acylglycerol. 1,2-Diacyl-sn-glycerol + H2O <=> 1-Acylglycerol + Fatty acid (R02687, EC 3.1.1.3). Catalysed by triacylglycerol lipase: SAI3T3_1002460, SAI3T3_1020030.
Step 3: 1-Acylglycerol <=> Glycerol. Reaction R01351. No gene is listed for this step.

Reaction sequence 60 (genes listed for only part of it)
Step 1: D-Galactose <=> alpha-D-Galactose (R10619, EC 5.1.3.3). Catalysed by aldose 1-epimerase: SAI3T3_1017310.
Step 2: alpha-D-Galactose <=> alpha-D-Galactose 1-phosphate. Reaction R01092. No gene is listed for this step.
Step 3: alpha-D-Galactose 1-phosphate + UDP-glucose <=> UDP-alpha-D-galactose + D-Glucose 1-phosphate. Reaction R00955. No gene is listed for this step.
Step 4: UDP-alpha-D-galactose <=> UDP-glucose. UDP-glucose <=> UDP-alpha-D-galactose (R00291, EC 5.1.3.2). Catalysed by UDP-glucose 4-epimerase: SAI3T3_1000830.

Further reactions
- Acetoacetyl-[acp] <=> (3R)-3-Hydroxybutanoyl-[acyl-carrier protein]. (3R)-3-Hydroxybutanoyl-[acyl-carrier protein] + NADP+ <=> Acetoacetyl-[acp] + NADPH + H+ (R04533, EC 1.1.1.100). Catalysed by 3-oxoacyl-[acyl-carrier protein] reductase: fabG, SAI3T3_1009210.
- But-2-enoyl-[acyl-carrier protein] <=> Butyryl-[acp]. Butyryl-[acp] + NAD+ <=> But-2-enoyl-[acyl-carrier protein] + NADH + H+ (R04429, EC 1.3.1.9). Catalysed by enoyl-[acyl-carrier protein] reductase I: fabI.
- But-2-enoyl-[acyl-carrier protein] <=> Butyryl-[acp]. Butyryl-[acp] + NADP+ <=> But-2-enoyl-[acyl-carrier protein] + NADPH + H+ (R04430, EC 1.3.1.10). Catalysed by enoyl-[acyl-carrier protein] reductase I: fabI.
- Butyryl-[acp] + Malonyl-[acyl-carrier protein] <=> 3-Oxohexanoyl-[acp]. Butyryl-[acp] + Malonyl-[acyl-carrier protein] <=> 3-Oxohexanoyl-[acp] + CO2 + Acyl-carrier protein (R04952, EC 2.3.1.179). Catalysed by 3-oxoacyl-[acyl-carrier-protein] synthase II: SAI3T3_1006910.
- 3-Oxohexanoyl-[acp] <=> (3R)-3-Hydroxyhexanoyl-[acyl-carrier protein]. (3R)-3-Hydroxyhexanoyl-[acyl-carrier protein] + NADP+ <=> 3-Oxohexanoyl-[acp] + NADPH + H+ (R04953, EC 1.1.1.100). Catalysed by 3-oxoacyl-[acyl-carrier protein] reductase: fabG, SAI3T3_1009210.
- trans-Hex-2-enoyl-[acp] <=> Hexanoyl-[acp]. Hexanoyl-[acp] + NAD+ <=> trans-Hex-2-enoyl-[acp] + NADH + H+ (R04955, EC 1.3.1.9). Catalysed by enoyl-[acyl-carrier protein] reductase I: fabI.
- trans-Hex-2-enoyl-[acp] <=> Hexanoyl-[acp]. Hexanoyl-[acp] + NADP+ <=> trans-Hex-2-enoyl-[acp] + NADPH + H+ (R04956, EC 1.3.1.10). Catalysed by enoyl-[acyl-carrier protein] reductase I: fabI.
- Hexanoyl-[acp] + Malonyl-[acyl-carrier protein] <=> 3-Oxooctanoyl-[acp]. Hexanoyl-[acp] + Malonyl-[acyl-carrier protein] <=> 3-Oxooctanoyl-[acp] + CO2 + Acyl-carrier protein (R04957, EC 2.3.1.179). Catalysed by 3-oxoacyl-[acyl-carrier-protein] synthase II: SAI3T3_1006910.
- 3-Oxooctanoyl-[acp] <=> (3R)-3-Hydroxyoctanoyl-[acyl-carrier protein]. (3R)-3-Hydroxyoctanoyl-[acyl-carrier protein] + NADP+ <=> 3-Oxooctanoyl-[acp] + NADPH + H+ (R04536, EC 1.1.1.100). Catalysed by 3-oxoacyl-[acyl-carrier protein] reductase: fabG, SAI3T3_1009210.
- trans-Oct-2-enoyl-[acp] <=> Octanoyl-[acp]. Octanoyl-[acp] + NAD+ <=> trans-Oct-2-enoyl-[acp] + NADH + H+ (R04958, EC 1.3.1.9). Catalysed by enoyl-[acyl-carrier protein] reductase I: fabI.
- trans-Oct-2-enoyl-[acp] <=> Octanoyl-[acp]. Octanoyl-[acp] + NADP+ <=> trans-Oct-2-enoyl-[acp] + NADPH + H+ (R04959, EC 1.3.1.10). Catalysed by enoyl-[acyl-carrier protein] reductase I: fabI.
- Octanoyl-[acp] + Malonyl-[acyl-carrier protein] <=> 3-Oxodecanoyl-[acp]. Octanoyl-[acp] + Malonyl-[acyl-carrier protein] <=> 3-Oxodecanoyl-[acp] + CO2 + Acyl-carrier protein (R04960, EC 2.3.1.179). Catalysed by 3-oxoacyl-[acyl-carrier-protein] synthase II: SAI3T3_1006910.
- 3-Oxodecanoyl-[acp] <=> (3R)-3-Hydroxydecanoyl-[acyl-carrier protein]. (3R)-3-Hydroxydecanoyl-[acyl-carrier protein] + NADP+ <=> 3-Oxodecanoyl-[acp] + NADPH (R04534, EC 1.1.1.100). Catalysed by 3-oxoacyl-[acyl-carrier protein] reductase: fabG, SAI3T3_1009210.
- trans-Dec-2-enoyl-[acp] <=> Decanoyl-[acp]. Decanoyl-[acp] + NAD+ <=> trans-Dec-2-enoyl-[acp] + NADH + H+ (R04961, EC 1.3.1.9). Catalysed by enoyl-[acyl-carrier protein] reductase I: fabI.
- trans-Dec-2-enoyl-[acp] <=> Decanoyl-[acp]. Decanoyl-[acp] + NADP+ <=> trans-Dec-2-enoyl-[acp] + NADPH + H+ (R04962, EC 1.3.1.10). Catalysed by enoyl-[acyl-carrier protein] reductase I: fabI.
- Decanoyl-[acp] + Malonyl-[acyl-carrier protein] <=> 3-Oxododecanoyl-[acp]. Decanoyl-[acp] + Malonyl-[acyl-carrier protein] <=> 3-Oxododecanoyl-[acp] + CO2 + Acyl-carrier protein (R04963, EC 2.3.1.179). Catalysed by 3-oxoacyl-[acyl-carrier-protein] synthase II: SAI3T3_1006910.
- 3-Oxododecanoyl-[acp] <=> (3R)-3-Hydroxydodecanoyl-[acyl-carrier protein]. (3R)-3-Hydroxydodecanoyl-[acyl-carrier protein] + NADP+ <=> 3-Oxododecanoyl-[acp] + NADPH + H+ (R04964, EC 1.1.1.100). Catalysed by 3-oxoacyl-[acyl-carrier protein] reductase: fabG, SAI3T3_1009210.
- trans-Dodec-2-enoyl-[acp] <=> Dodecanoyl-[acyl-carrier protein]. Dodecanoyl-[acyl-carrier protein] + NAD+ <=> trans-Dodec-2-enoyl-[acp] + NADH + H+ (R04724, EC 1.3.1.9). Catalysed by enoyl-[acyl-carrier protein] reductase I: fabI.
- trans-Dodec-2-enoyl-[acp] <=> Dodecanoyl-[acyl-carrier protein]. Dodecanoyl-[acyl-carrier protein] + NADP+ <=> trans-Dodec-2-enoyl-[acp] + NADPH + H+ (R04725, EC 1.3.1.10). Catalysed by enoyl-[acyl-carrier protein] reductase I: fabI.
- Dodecanoyl-[acyl-carrier protein] + Malonyl-[acyl-carrier protein] <=> 3-Oxotetradecanoyl-[acp]. Dodecanoyl-[acyl-carrier protein] + Malonyl-[acyl-carrier protein] <=> 3-Oxotetradecanoyl-[acp] + CO2 + Acyl-carrier protein (R04726, EC 2.3.1.179). Catalysed by 3-oxoacyl-[acyl-carrier-protein] synthase II: SAI3T3_1006910.
- 3-Oxotetradecanoyl-[acp] <=> (3R)-3-Hydroxytetradecanoyl-[acyl-carrier protein]. (3R)-3-Hydroxytetradecanoyl-[acyl-carrier protein] + NADP+ <=> 3-Oxotetradecanoyl-[acp] + NADPH + H+ (R04566, EC 1.1.1.100). Catalysed by 3-oxoacyl-[acyl-carrier protein] reductase: fabG, SAI3T3_1009210.
- trans-Tetradec-2-enoyl-[acp] <=> Tetradecanoyl-[acp]. Tetradecanoyl-[acp] + NAD+ <=> trans-Tetradec-2-enoyl-[acp] + NADH + H+ (R04966, EC 1.3.1.9). Catalysed by enoyl-[acyl-carrier protein] reductase I: fabI.
- trans-Tetradec-2-enoyl-[acp] <=> Tetradecanoyl-[acp]. Tetradecanoyl-[acp] + NADP+ <=> trans-Tetradec-2-enoyl-[acp] + NADPH + H+ (R04967, EC 1.3.1.10). Catalysed by enoyl-[acyl-carrier protein] reductase I: fabI.
- Tetradecanoyl-[acp] + Malonyl-[acyl-carrier protein] <=> 3-Oxohexadecanoyl-[acp]. Tetradecanoyl-[acp] + Malonyl-[acyl-carrier protein] <=> 3-Oxohexadecanoyl-[acp] + CO2 + Acyl-carrier protein (R04968, EC 2.3.1.179). Catalysed by 3-oxoacyl-[acyl-carrier-protein] synthase II: SAI3T3_1006910.
- 3-Oxohexadecanoyl-[acp] <=> (3R)-3-Hydroxypalmitoyl-[acyl-carrier protein]. (3R)-3-Hydroxypalmitoyl-[acyl-carrier protein] + NADP+ <=> 3-Oxohexadecanoyl-[acp] + NADPH + H+ (R04543, EC 1.1.1.100). Catalysed by 3-oxoacyl-[acyl-carrier protein] reductase: fabG, SAI3T3_1009210.

Name of this pathway: Metabolic pathways - Staphylococcus aureus subsp. aureus ST228/15532 (MRSA)
KEGG pathway sauk01100
